Naphthalene degradation in Staphylococcus aureus subsp aureus 21318
Subsystem of AGORA2 Staphylococcus aureus subsp aureus 21318, a genome-scale metabolic model of Staphylococcus aureus subsp aureus 21318, version 2.01. It holds 3 reactions and 1 gene.

1. salicylate,NADH:oxygen oxidoreductase, EC 1.14.13.1
   4-Hydroxymethylsalicylate + 2 H+ + NADH + O2 -> 4-Hydroxymethylcatechol + CO2 + H2O + NAD+  (cytosol)
   Genes: SA21318_2741

2. salicylate,NADH:oxygen oxidoreductase, EC 1.14.13.1
   2 H+ + m-Cresotic acid + NADH + O2 -> 4-Methylcatechol + CO2 + H2O + NAD+  (cytosol)
   Genes: SA21318_2741

3. salicylate,NADH:oxygen oxidoreductase, EC 1.14.13.1
   3-Methylsalicylate + 2 H+ + NADH + O2 -> 3-Methylcatechol + CO2 + H2O + NAD+  (cytosol)
   Genes: SA21318_2741